Glycerophospholipid metabolism in Escherichia coli EC4436 (part 2 of 2)
Subsystem of AGORA2 Escherichia coli EC4436, a genome-scale metabolic model of Escherichia coli EC4436, version 2.01. It holds 205 reactions and 76 genes.

- Glycerol 3-phosphate + proton + fa1coa,Iso-C14:0 CoA Isotetradecanoyl-CoA => 1-isotetradecanoyl-sn-glycerol 3-phosphate (12-methyl-tridecanoyl, iso-C14) + Coenzyme A in the cytosol. isotetradecanoyl-glycerol-3-phosphate O-acyltransferase (EC 2.3.1.15), encoded by (ECEC4436_RS02240 or WP_001272796.1) or (ECEC4436_RS07380 and ECEC4436_RS18745).
- 1-isotetradecanoyl-sn-glycerol 3-phosphate (12-methyl-tridecanoyl, iso-C14) + fa1coa,Iso-C14:0 CoA Isotetradecanoyl-CoA => Coenzyme A + proton + 1,2-diisotetradecanoyl-sn-glycerol 3-phosphate (12-methyl-tridecanoyl, iso-C14) in the cytosol. isotetradecanoyl-1-acylglycerol-3-phosphate O-acyltransferase (EC 2.3.1.51), encoded by WP_000965712.1 or ECEC4436_RS07580.
- CTP + proton + 1,2-diisotetradecanoyl-sn-glycerol 3-phosphate (12-methyl-tridecanoyl, iso-C14) => CDP-1,2-diisotetradecanoylglycerol (12-methyl-tridecanoyl, iso-C14) + Diphosphate in the cytosol. isotetradecanoyl-phosphatidate cytidylyltransferase (EC 2.7.7.41), encoded by WP_000890958.1 or ECEC4436_RS24410 or ECEC4436_RS16540 or WP_000922446.1.
- CDP-1,2-diisotetradecanoylglycerol (12-methyl-tridecanoyl, iso-C14) + Glycerol 3-phosphate => CMP + proton + Phosphatidylglycerophosphate (12-methyltridecanoyl, iso-C14) in the cytosol. isotetradecanoyl-CDPdiacylglycerolsn-glycerol-3-phosphate 3-phosphatidyltransferase (EC 2.7.8.5), encoded by WP_001160187.1 or ECEC4436_RS13695 or ECEC4436_RS16545.
- Water + Phosphatidylglycerophosphate (12-methyltridecanoyl, iso-C14) => Phosphatidylglycerol (12-methyltridecanoyl, iso-C14) + hydrogenphosphate in the cytosol. isotetradecanoyl-Phosphatidylglycerophosphate phosphohydrolase (EC 3.1.3.27), encoded by (ECEC4436_RS23060 or WP_000154043.1) or (WP_001256538.1 or ECEC4436_RS16980).
- CDP-1,2-diisotetradecanoylglycerol (12-methyl-tridecanoyl, iso-C14) + L-serine => CMP + proton + Phosphatidylserine (12-methyl-tridecanoyl, iso-C14) in the cytosol. isotetradecanoyl-CDPdiacylglycerol-serine O-phosphatidyltransferase (EC 2.7.8.8), encoded by ECEC4436_RS09620.
- proton + Phosphatidylserine (12-methyl-tridecanoyl, iso-C14) => Carbon dioxide + Phosphatidylethanolamine (12-methyl-tridecanoyl, iso-C14) in the cytosol. isotetradecanoyl-phosphatidylserine decarboxylase (EC 4.1.1.65), encoded by ECEC4436_RS01580.
- Glycerol 3-phosphate + proton + fa3coa,Iso-C15:0 CoA Isopentadecanoyl-CoA => 1-isopentadecanoyl-sn-glycerol 3-phosphate (13-methyl-tetradecanoyl, iso-C15) + Coenzyme A in the cytosol. isopentadecanoyl-glycerol-3-phosphate O-acyltransferase (EC 2.3.1.15), encoded by (ECEC4436_RS02240 or WP_001272796.1) or (ECEC4436_RS18745 and ECEC4436_RS07380).
- 1-isopentadecanoyl-sn-glycerol 3-phosphate (13-methyl-tetradecanoyl, iso-C15) + fa3coa,Iso-C15:0 CoA Isopentadecanoyl-CoA => Coenzyme A + proton + 1,2-diisopentadecanoyl-sn-glycerol 3-phosphate (13-methyl-tetradecanoyl, iso-C15) in the cytosol. isopentadecanoyl-1-acylglycerol-3-phosphate O-acyltransferase (EC 2.3.1.51), encoded by WP_000965712.1 or ECEC4436_RS07580.
- CTP + proton + 1,2-diisopentadecanoyl-sn-glycerol 3-phosphate (13-methyl-tetradecanoyl, iso-C15) => CDP-1,2-diisopentadecanoylglycerol (13-methyl-tetradecanoyl, iso-C15) + Diphosphate in the cytosol. isopentadecanoyl-phosphatidate cytidylyltransferase (EC 2.7.7.41), encoded by WP_000922446.1 or ECEC4436_RS16540 or ECEC4436_RS24410 or WP_000890958.1.
- CDP-1,2-diisopentadecanoylglycerol (13-methyl-tetradecanoyl, iso-C15) + Glycerol 3-phosphate => CMP + proton + Phosphatidylglycerophosphate (13-methyltetradecanoyl, iso-C15) in the cytosol. isopentadecanoyl-CDPdiacylglycerolsn-glycerol-3-phosphate 3-phosphatidyltransferase (EC 2.7.8.5), encoded by ECEC4436_RS16545 or WP_001160187.1 or ECEC4436_RS13695.
- Water + Phosphatidylglycerophosphate (13-methyltetradecanoyl, iso-C15) => Phosphatidylglycerol (13-methyltetradecanoyl, iso-C15) + hydrogenphosphate in the cytosol. isopentadecanoyl-Phosphatidylglycerophosphate phosphohydrolase (EC 3.1.3.27), encoded by (WP_000154043.1 or ECEC4436_RS23060) or (ECEC4436_RS16980 or WP_001256538.1).
- CDP-1,2-diisopentadecanoylglycerol (13-methyl-tetradecanoyl, iso-C15) + L-serine => CMP + proton + Phosphatidylserine (13-methyl-tetradecanoyl, iso-C15) in the cytosol. isopentadecanoyl-CDPdiacylglycerol-serine O-phosphatidyltransferase (EC 2.7.8.8), encoded by ECEC4436_RS09620.
- proton + Phosphatidylserine (13-methyl-tetradecanoyl, iso-C15) => Carbon dioxide + Phosphatidylethanolamine (13-methyl-tetradecanoyl, iso-C15) in the cytosol. isopentadecanoyl-phosphatidylserine decarboxylase (EC 4.1.1.65), encoded by ECEC4436_RS01580.
- Glycerol 3-phosphate + proton + fa6coa,Iso-C16:0 CoA Isohexadecanoyl-CoA => 1-isohexadecanoyl-sn-glycerol 3-phosphate (14-methyl-pentadecanoyl, iso-C16) + Coenzyme A in the cytosol. isohexadecanoyl-glycerol-3-phosphate O-acyltransferase (EC 2.3.1.15), encoded by (WP_001272796.1 or ECEC4436_RS02240) or (ECEC4436_RS07380 and ECEC4436_RS18745).
- 1-isohexadecanoyl-sn-glycerol 3-phosphate (14-methyl-pentadecanoyl, iso-C16) + fa6coa,Iso-C16:0 CoA Isohexadecanoyl-CoA => Coenzyme A + proton + 1,2-diisohexadecanoyl-sn-glycerol 3-phosphate (14-methyl-pentadecanoyl, iso-C16) in the cytosol. isohexadecanoyl-1-acylglycerol-3-phosphate O-acyltransferase (EC 2.3.1.51), encoded by WP_000965712.1 or ECEC4436_RS07580.
- CTP + proton + 1,2-diisohexadecanoyl-sn-glycerol 3-phosphate (14-methyl-pentadecanoyl, iso-C16) => CDP-1,2-diisohexadecanoylglycerol (14-methyl-pentadecanoyl, iso-C16) + Diphosphate in the cytosol. isohexadecanoyl-phosphatidate cytidylyltransferase (EC 2.7.7.41), encoded by WP_000922446.1 or ECEC4436_RS16540 or ECEC4436_RS24410 or WP_000890958.1.
- CDP-1,2-diisohexadecanoylglycerol (14-methyl-pentadecanoyl, iso-C16) + Glycerol 3-phosphate => CMP + proton + Phosphatidylglycerophosphate (14-methylpentadecanoyl, iso-C16) in the cytosol. isohexadecanoyl-CDPdiacylglycerolsn-glycerol-3-phosphate 3-phosphatidyltransferase (EC 2.7.8.5), encoded by ECEC4436_RS16545 or WP_001160187.1 or ECEC4436_RS13695.
- Water + Phosphatidylglycerophosphate (14-methylpentadecanoyl, iso-C16) => Phosphatidylglycerol (14-methylpentadecanoyl, iso-C16) + hydrogenphosphate in the cytosol. isohexadecanoyl-Phosphatidylglycerophosphate phosphohydrolase (EC 3.1.3.27), encoded by (ECEC4436_RS23060 or WP_000154043.1) or (ECEC4436_RS16980 or WP_001256538.1).
- CDP-1,2-diisohexadecanoylglycerol (14-methyl-pentadecanoyl, iso-C16) + L-serine => CMP + proton + Phosphatidylserine (14-methyl-pentadecanoyl, iso-C16) in the cytosol. isohexadecanoyl-CDPdiacylglycerol-serine O-phosphatidyltransferase (EC 2.7.8.8), encoded by ECEC4436_RS09620.
- proton + Phosphatidylserine (14-methyl-pentadecanoyl, iso-C16) => Carbon dioxide + Phosphatidylethanolamine (14-methyl-pentadecanoyl, iso-C16) in the cytosol. isohexadecanoyl-phosphatidylserine decarboxylase (EC 4.1.1.65), encoded by ECEC4436_RS01580.
- Glycerol 3-phosphate + fa11coa, Iso-C17:0 CoA Isoheptadecanoyl-CoA => 1-isoheptadecanoyl-sn-glycerol 3-phosphate (15-methyl-hexadecanoyl, iso-C17) + Coenzyme A in the cytosol. isoheptadecanoyl-glycerol-3-phosphate O-acyltransferase (EC 2.3.1.15), encoded by (WP_001272796.1 or ECEC4436_RS02240) or (ECEC4436_RS07380 and ECEC4436_RS18745).
- 1-isoheptadecanoyl-sn-glycerol 3-phosphate (15-methyl-hexadecanoyl, iso-C17) + fa11coa, Iso-C17:0 CoA Isoheptadecanoyl-CoA => Coenzyme A + 1,2-diisoheptadecanoyl-sn-glycerol 3-phosphate (15-methyl-hexadecanoyl, iso-C17) in the cytosol. isoheptadecanoyl-1-acylglycerol-3-phosphate O-acyltransferase (EC 2.3.1.51), encoded by WP_000965712.1 or ECEC4436_RS07580.
- CTP + proton + 1,2-diisoheptadecanoyl-sn-glycerol 3-phosphate (15-methyl-hexadecanoyl, iso-C17) => CDP-1,2-diisoheptadecanoylglycerol (15-methyl-hexadecanoyl, iso-C17) + Diphosphate in the cytosol. isoheptadecanoyl-phosphatidate cytidylyltransferase (EC 2.7.7.41), encoded by WP_000922446.1 or ECEC4436_RS16540 or ECEC4436_RS24410 or WP_000890958.1.
- CDP-1,2-diisoheptadecanoylglycerol (15-methyl-hexadecanoyl, iso-C17) + Glycerol 3-phosphate => CMP + proton + Phosphatidylglycerophosphate (15-methyl-hexadecanoyl, iso-C17) in the cytosol. isoheptadecanoyl-CDPdiacylglycerolsn-glycerol-3-phosphate 3-phosphatidyltransferase (EC 2.7.8.5), encoded by ECEC4436_RS16545 or WP_001160187.1 or ECEC4436_RS13695.
- Water + Phosphatidylglycerophosphate (15-methyl-hexadecanoyl, iso-C17) => Phosphatidylglycerol (15-methyl-hexadecanoyl, iso-C17) + hydrogenphosphate in the cytosol. isoheptadecanoyl-Phosphatidylglycerophosphate phosphohydrolase (EC 3.1.3.27), encoded by (ECEC4436_RS23060 or WP_000154043.1) or (ECEC4436_RS16980 or WP_001256538.1).
- CDP-1,2-diisoheptadecanoylglycerol (15-methyl-hexadecanoyl, iso-C17) + L-serine => CMP + proton + Phosphatidylserine (15-methyl-hexadecanoyl, iso-C17) in the cytosol. isoheptadecanoyl-CDPdiacylglycerol-serine O-phosphatidyltransferase (EC 2.7.8.8), encoded by ECEC4436_RS09620.
- proton + Phosphatidylserine (15-methyl-hexadecanoyl, iso-C17) => Carbon dioxide + Phosphatidylethanolamine (15-methyl-hexadecanoyl, iso-C17) in the cytosol. isoheptadecanoyl-phosphatidylserine decarboxylase (EC 4.1.1.65), encoded by ECEC4436_RS01580.
- Glycerol 3-phosphate + Nicotinamide adenine dinucleotide <=> Dihydroxyacetone phosphate + proton + Nicotinamide adenine dinucleotide - reduced in the cytosol. Glycerol-3-Phosphate Dehydrogenase (NAD) (EC 1.1.1.94), encoded by ECEC4436_RS04625 or ECEC4436_RS04625.
- Dihydroxyacetone phosphate + Water => glycerone + hydrogenphosphate in the cytosol. Alkaline Phosphatase (EC 3.1.3.1), encoded by (ECEC4436_RS23245 or WP_001301493.1) or (WP_000985542.1 or WP_000114286.1).
- Acyl coenzyme A + Dihydroxyacetone phosphate <=> 1-acylglycerone 3-phosphate(2-) + Coenzyme A + proton in the cytosol. Acyl-CoA:glycerone-phosphate O-acyltransferase, encoded by WP_001122786.1 or ECEC4436_RS02420.
- Glycerol 3-phosphate + Nicotinamide adenine dinucleotide phosphate => Dihydroxyacetone phosphate + proton + Nicotinamide adenine dinucleotide phosphate - reduced in the cytosol. glycerol-3-phosphate dehydrogenase (NADP) (EC 1.1.1.94), encoded by ECEC4436_RS04625 or ECEC4436_RS04625.
- Glycerol 3-phosphate + Ubiquinone-8 => Dihydroxyacetone phosphate + Ubiquinol-8 in the cytosol. glycerol-3-phosphate dehydrogenase (ubiquinone-8) (EC 1.1.99.5), encoded by WP_000448121.1.
- Glycerol 3-phosphate + Menaquinone 8 => Dihydroxyacetone phosphate + Menaquinol 8 in the cytosol. glycerol-3-phosphate dehydrogenase (menaquinone-8) (EC 1.1.99.5), encoded by ECEC4436_RS05690 or ((WP_000857257.1 or ECEC4436_RS11610) and (WP_001209872.1 or ECEC4436_RS11605)).
- 2-Demethylmenaquinone 8 + Glycerol 3-phosphate => 2-Demethylmenaquinol 8 + Dihydroxyacetone phosphate in the cytosol. glycerol-3-phosphate dehydrogenase (demethylmenaquinone-8) (EC 1.1.99.5), encoded by ECEC4436_RS05690 or ((WP_000857257.1 or ECEC4436_RS11610) and (WP_001209872.1 or ECEC4436_RS11605)).
- Flavin adenine dinucleotide oxidized + Glycerol 3-phosphate => Dihydroxyacetone phosphate + Flavin adenine dinucleotide reduced in the cytosol. glycerol 3 phosphate dehydrogenase FAD irreversible, encoded by (ECEC4436_RS11605 or WP_001209872.1) or ECEC4436_RS05690 or (ECEC4436_RS11610 or WP_000857257.1) or WP_000448121.1.
- Glycerol + Nicotinamide adenine dinucleotide phosphate <=> D-Glyceraldehyde + proton + Nicotinamide adenine dinucleotide phosphate - reduced in the cytosol. Glycerol:NADP+ Oxidoreductase (EC 1.1.1.72), encoded by WP_001186359.1.
- CDP-1,2-ditetradecanoylglycerol + L-serine => CMP + proton + phosphatidylserine (ditetradecanoyl, n-C14:0) in the cytosol. Phosphatidylserine syntase (n-C14:0) (EC 2.7.8.8), encoded by ECEC4436_RS09620.
- proton + phosphatidylserine (ditetradecanoyl, n-C14:0) => Carbon dioxide + phosphatidylethanolamine (ditetradecanoyl, n-C14:0) in the cytosol. Phosphatidylserine decarboxylase (n-C14:0) (EC 4.1.1.65), encoded by ECEC4436_RS01580.
- N-Acyl-L-amino acid + Water <=> R total + proton + L-2-Amino acid in the cytosol. N-Acyl-L-amino-acid amidohydrolase, encoded by WP_001277793.1.
- ATP + Coenzyme A + Pimelate => AMP + Pimeloyl-CoA + Diphosphate in the cytosol. 6-carboxyhexanoate-CoA ligase (EC 6.2.1.14), no gene assigned.
- 1,2-Diacyl-sn-glycerol (didodecanoyl, n-C12:0) + ATP => ADP + proton + 1,2-didodecanoyl-sn-glycerol 3-phosphate in the cytosol. diacylglycerol kinase (n-C12:0) (EC 2.7.1.107), encoded by ECEC4436_RS19410 or WP_000024297.1 or WP_000002907.1 or ECEC4436_RS02235.
- 1,2-Diacyl-sn-glycerol (ditetradecanoyl, n-C14:0) + ATP => ADP + proton + 1,2-ditetradecanoyl-sn-glycerol 3-phosphate in the cytosol. diacylglycerol kinase (n-C14:0) (EC 2.7.1.107), encoded by ECEC4436_RS19410 or WP_000024297.1 or WP_000002907.1 or ECEC4436_RS02235.
- 1,2-Diacyl-sn-glycerol (ditetradec-7-enoyl, n-C14:1) + ATP => ADP + proton + 1,2-ditetradec-7-enoyl-sn-glycerol 3-phosphate in the cytosol. diacylglycerol kinase (n-C14:1) (EC 2.7.1.107), encoded by ECEC4436_RS02235 or WP_000002907.1 or WP_000024297.1 or ECEC4436_RS19410.
- 1,2-Diacyl-sn-glycerol (dihexadecanoyl, n-C16:0) + ATP => ADP + proton + 1,2-dihexadecanoyl-sn-glycerol 3-phosphate in the cytosol. diacylglycerol kinase (n-C16:0) (EC 2.7.1.107), encoded by WP_000002907.1 or ECEC4436_RS02235 or WP_000024297.1 or ECEC4436_RS19410.
- 1,2-Diacyl-sn-glycerol (dihexadec-9-enoyl, n-C16:1) + ATP => ADP + proton + 1,2-dihexadec-9-enoyl-sn-glycerol 3-phosphate in the cytosol. diacylglycerol kinase (n-C16:1) (EC 2.7.1.107), encoded by ECEC4436_RS19410 or WP_000002907.1 or ECEC4436_RS02235 or WP_000024297.1.
- 1,2-Diacyl-sn-glycerol (dioctadecanoyl, n-C18:0) + ATP => ADP + proton + 1,2-dioctadecanoyl-sn-glycerol 3-phosphate in the cytosol. diacylglycerol kinase (n-C18:0) (EC 2.7.1.107), encoded by ECEC4436_RS02235 or WP_000002907.1 or WP_000024297.1 or ECEC4436_RS19410.
- 1,2-Diacyl-sn-glycerol (dioctadec-11-enoyl, n-C18:1) + ATP => ADP + proton + 1,2-dioctadec-11-enoyl-sn-glycerol 3-phosphate in the cytosol. diacylglycerol kinase (n-C18:1) (EC 2.7.1.107), encoded by ECEC4436_RS19410 or WP_000002907.1 or ECEC4436_RS02235 or WP_000024297.1.
- (2-Aminoethyl)phosphonate + CTP + proton => CMP-2-aminoethylphosphonate + Diphosphate in the cytosol. Ethanolamine-Phosphate Cytidylyltransferase (EC 2.7.7.14), encoded by ECEC4436_RS22050.
- sn-Glycero-3-phosphocholine + Water => Choline + Glycerol 3-phosphate + proton in the cytosol. Glycerophosphodiester Phosphodiesterase (Glycerophosphocholine) (EC 3.1.4.2, 3.1.4.46), encoded by (ECEC4436_RS05575 or WP_000779084.1 or WP_000073575.1) or ECEC4436_RS11620.
- Choline + Nicotinamide adenine dinucleotide phosphate <=> betaine aldehyde + proton + Nicotinamide adenine dinucleotide phosphate - reduced in the cytosol. Choline dehydrogenase (NADP), encoded by ECEC4436_RS17525 or ECEC4436_RS16190 or ECEC4436_RS01095 or ECEC4436_RS04710 or ECEC4436_RS23505.
- cholesterol + Phosphatidylcholine => lysophosphatidylcholine + cholesterol ester in the cytosol. Phosphatidylcholine:Sterol O-Acyltransferase (EC 2.3.1.43), encoded by WP_000118816.1 or ECEC4436_RS21205.
- 2-Acyl-Sn-Glycero-3-Phosphocholine <=> lysophosphatidylcholine in the cytosol. Lysolecithin 2,3-acylmutase, encoded by ECEC4436_RS06745 or WP_000071140.1.
- 1,2-Dianteisoheptadecanoyl-sn-glycerol + ATP => ADP + proton + 1,2-dianteisoheptadecanoyl-sn-glycerol 3-phosphate (14-methyl-hexadecanoyl, anteiso-C17) in the cytosol. anteisoheptadecanoyl-Diacylglycerol kinase (EC 2.7.1.107), encoded by ECEC4436_RS19410 or ECEC4436_RS02235 or WP_000002907.1 or WP_000024297.1.
- 1,2-Dianteisopentadecanoyl-sn-glycerol + ATP => ADP + proton + 1,2-dianteisopentadecanoyl-sn-glycerol 3-phosphate (12-methyl-tetradecanoyl, anteiso-C15) in the cytosol. anteisopentadecanoyl-Diacylglycerol kinase (EC 2.7.1.107), encoded by ECEC4436_RS19410 or WP_000002907.1 or WP_000024297.1 or ECEC4436_RS02235.
- 1,2-Diisoheptadecanoyl-sn-glycerol + ATP => ADP + proton + 1,2-diisoheptadecanoyl-sn-glycerol 3-phosphate (15-methyl-hexadecanoyl, iso-C17) in the cytosol. isoheptadecanoyl-Diacylglycerol kinase (EC 2.7.1.107), encoded by WP_000024297.1 or WP_000002907.1 or ECEC4436_RS02235 or ECEC4436_RS19410.
- 1,2-Diisohexadecanoyl-sn-glycerol + ATP => ADP + proton + 1,2-diisohexadecanoyl-sn-glycerol 3-phosphate (14-methyl-pentadecanoyl, iso-C16) in the cytosol. isohexadecanoyl-Diacylglycerol kinase (EC 2.7.1.107), encoded by WP_000002907.1 or WP_000024297.1 or ECEC4436_RS02235 or ECEC4436_RS19410.
- 1,2-Diisopentadecanoyl-sn-glycerol + ATP => ADP + proton + 1,2-diisopentadecanoyl-sn-glycerol 3-phosphate (13-methyl-tetradecanoyl, iso-C15) in the cytosol. isopentadecanoyl-Diacylglycerol kinase (EC 2.7.1.107), encoded by WP_000024297.1 or WP_000002907.1 or ECEC4436_RS02235 or ECEC4436_RS19410.
- 1,2-Diisotetradecanoyl-sn-glycerol + ATP => ADP + proton + 1,2-diisotetradecanoyl-sn-glycerol 3-phosphate (12-methyl-tridecanoyl, iso-C14) in the cytosol. isotetradecanoyl-Diacylglycerol kinase (EC 2.7.1.107), encoded by WP_000002907.1 or ECEC4436_RS02235 or WP_000024297.1 or ECEC4436_RS19410.
- 1-Acyl-sn-glycero-3-phosphoethanolamine (n-C12:0) + Water => laurate + sn-Glycero-3-phosphoethanolamine + proton in the cytosol. Lysophospholipase L1 (2-acylglycerophosphoethanolamine, n-C12:0) (EC 3.1.1.5), encoded by ECEC4436_RS03315 or WP_000487652.1.
- sn-Glycero-3-phosphoethanolamine + Water => Ethanolamine + Glycerol 3-phosphate + proton in the cytosol. Glycerophosphodiester phosphodiesterase (Glycerophosphoethanolamine) (EC 3.1.4.46), encoded by (WP_000073575.1 or ECEC4436_RS05575 or WP_000779084.1) or ECEC4436_RS11620.
- 1-Acyl-sn-glycero-3-phosphoethanolamine (n-C14:0) + Water => sn-Glycero-3-phosphoethanolamine + proton + tetradecanoate (n-C14:0) in the cytosol. Lysophospholipase L1 (2-acylglycerophosphoethanolamine, n-C14:0) (EC 3.1.1.5), encoded by WP_000487652.1 or ECEC4436_RS03315.
- 1-Acyl-sn-glycero-3-phosphoethanolamine (n-C14:1) + Water => sn-Glycero-3-phosphoethanolamine + proton + tetradecenoate (n-C14:1) in the cytosol. Lysophospholipase L1 (2-acylglycerophosphoethanolamine, n-C14:1) (EC 3.1.1.5), encoded by WP_000487652.1 or ECEC4436_RS03315.
- 1-Acyl-sn-glycero-3-phosphoethanolamine (n-C16:0) + Water => sn-Glycero-3-phosphoethanolamine + proton + Hexadecanoate (n-C16:0) in the cytosol. Lysophospholipase L1 (2-acylglycerophosphoethanolamine, n-C16:0) (EC 3.1.1.5), encoded by ECEC4436_RS03315 or WP_000487652.1.
- 1-Acyl-sn-glycero-3-phosphoethanolamine (n-C16:1) + Water => sn-Glycero-3-phosphoethanolamine + proton + Hexadecenoate (n-C16:1) in the cytosol. Lysophospholipase L1 (2-acylglycerophosphoethanolamine, n-C16:1) (EC 3.1.1.5), encoded by ECEC4436_RS03315 or WP_000487652.1.
- 1-Acyl-sn-glycero-3-phosphoethanolamine (n-C18:0) + Water => sn-Glycero-3-phosphoethanolamine + proton + octadecanoate (n-C18:0) in the cytosol. Lysophospholipase L1 (2-acylglycerophosphoethanolamine, n-C18:0) (EC 3.1.1.5), encoded by ECEC4436_RS03315 or WP_000487652.1.
- 1-Acyl-sn-glycero-3-phosphoethanolamine (n-C18:1) + Water => sn-Glycero-3-phosphoethanolamine + proton + octadecenoate (n-C18:1) in the cytosol. Lysophospholipase L1 (2-acylglycerophosphoethanolamine, n-C18:1) (EC 3.1.1.5), encoded by ECEC4436_RS03315 or WP_000487652.1.
- 1-Acyl-sn-glycero-3-phosphoglycerol (n-C12:0) + Water => laurate + Glycerophosphoglycerol + proton in the cytosol. Lysophospholipase L1 (2-acylglycerophosphoglycerol, n-C12:0) (EC 3.1.1.5), encoded by ECEC4436_RS03315 or WP_000487652.1.
- Glycerophosphoglycerol + Water => Glycerol 3-phosphate + Glycerol + proton in the cytosol. Glycerophosphodiester phosphodiesterase (Glycerophosphoglycerol) (EC 3.1.4.46), encoded by (ECEC4436_RS05575 or WP_000779084.1 or WP_000073575.1) or ECEC4436_RS11620.
- 1-Acyl-sn-glycero-3-phosphoglycerol (n-C14:0) + Water => Glycerophosphoglycerol + proton + tetradecanoate (n-C14:0) in the cytosol. Lysophospholipase L1 (2-acylglycerophosphoglycerol, n-C14:0) (EC 3.1.1.5), encoded by WP_000487652.1 or ECEC4436_RS03315.
- 1-Acyl-sn-glycero-3-phosphoglycerol (n-C14:1) + Water => Glycerophosphoglycerol + proton + tetradecenoate (n-C14:1) in the cytosol. Lysophospholipase L1 (2-acylglycerophosphoglycerol, n-C14:1) (EC 3.1.1.5), encoded by WP_000487652.1 or ECEC4436_RS03315.
- 1-Acyl-sn-glycero-3-phosphoglycerol (n-C16:0) + Water => Glycerophosphoglycerol + proton + Hexadecanoate (n-C16:0) in the cytosol. Lysophospholipase L1 (2-acylglycerophosphoglycerol, n-C16:0) (EC 3.1.1.5), encoded by ECEC4436_RS03315 or WP_000487652.1.
- 1-Acyl-sn-glycero-3-phosphoglycerol (n-C16:1) + Water => Glycerophosphoglycerol + proton + Hexadecenoate (n-C16:1) in the cytosol. Lysophospholipase L1 (2-acylglycerophosphoglycerol, n-C16:1) (EC 3.1.1.5), encoded by ECEC4436_RS03315 or WP_000487652.1.
- 1-Acyl-sn-glycero-3-phosphoglycerol (n-C18:0) + Water => Glycerophosphoglycerol + proton + octadecanoate (n-C18:0) in the cytosol. Lysophospholipase L1 (2-acylglycerophosphoglycerol, n-C18:0) (EC 3.1.1.5), encoded by ECEC4436_RS03315 or WP_000487652.1.
- 1-Acyl-sn-glycero-3-phosphoglycerol (n-C18:1) + Water => Glycerophosphoglycerol + proton + octadecenoate (n-C18:1) in the cytosol. Lysophospholipase L1 (2-acylglycerophosphoglycerol, n-C18:1) (EC 3.1.1.5), encoded by WP_000487652.1 or ECEC4436_RS03315.
- 2-dodecanoyl-sn-glycerol 3-phosphate + Water => laurate + Glycerol 3-phosphate + 2 proton in the cytosol. Lysophospholipase L2 (2-acylglycerophosphotidate, n-C12:0) (EC 3.1.1.5), encoded by WP_000487652.1 or ECEC4436_RS03315.
- 2-tetradecanoyl-sn-glycerol 3-phosphate + Water => Glycerol 3-phosphate + 2 proton + tetradecanoate (n-C14:0) in the cytosol. Lysophospholipase L2 (2-acylglycerophosphotidate, n-C14:0) (EC 3.1.1.5), encoded by ECEC4436_RS03315 or WP_000487652.1.
- 2-tetradec-7-enoyl-sn-glycerol 3-phosphate + Water => Glycerol 3-phosphate + 2 proton + tetradecenoate (n-C14:1) in the cytosol. Lysophospholipase L2 (2-acylglycerophosphotidate, n-C14:1) (EC 3.1.1.5), encoded by ECEC4436_RS03315 or WP_000487652.1.
- 2-hexadecanoyl-sn-glycerol 3-phosphate + Water => Glycerol 3-phosphate + 2 proton + Hexadecanoate (n-C16:0) in the cytosol. Lysophospholipase L2 (2-acylglycerophosphotidate, n-C16:0) (EC 3.1.1.5), encoded by WP_000487652.1 or ECEC4436_RS03315.
- 2-hexadec-9-enoyl-sn-glycerol 3-phosphate + Water => Glycerol 3-phosphate + 2 proton + Hexadecenoate (n-C16:1) in the cytosol. Lysophospholipase L2 (2-acylglycerophosphotidate, n-C16:1) (EC 3.1.1.5), encoded by ECEC4436_RS03315 or WP_000487652.1.
- 2-octadecanoyl-sn-glycerol 3-phosphate + Water => Glycerol 3-phosphate + 2 proton + octadecanoate (n-C18:0) in the cytosol. Lysophospholipase L2 (2-acylglycerophosphotidate, n-C18:0) (EC 3.1.1.5), encoded by WP_000487652.1 or ECEC4436_RS03315.
- 2-octadec-11-enoyl-sn-glycerol 3-phosphate + Water => Glycerol 3-phosphate + 2 proton + octadecenoate (n-C18:1) in the cytosol. Lysophospholipase L2 (2-acylglycerophosphotidate, n-C18:1) (EC 3.1.1.5), encoded by ECEC4436_RS03315 or WP_000487652.1.
- 2-Acyl-sn-glycero-3-phosphoethanolamine (n-C12:0) + Water => laurate + sn-Glycero-3-phosphoethanolamine + proton in the cytosol. Lysophospholipase L2 (2-acylglycerophosphoethanolamine, n-C12:0) (EC 3.1.1.5), encoded by WP_000487652.1 or ECEC4436_RS03315.
- 2-Acyl-sn-glycero-3-phosphoethanolamine (n-C14:0) + Water => sn-Glycero-3-phosphoethanolamine + proton + tetradecanoate (n-C14:0) in the cytosol. Lysophospholipase L2 (2-acylglycerophosphoethanolamine, n-C14:0) (EC 3.1.1.5), encoded by WP_000487652.1 or ECEC4436_RS03315.
- 2-Acyl-sn-glycero-3-phosphoethanolamine (n-C14:1) + Water => sn-Glycero-3-phosphoethanolamine + proton + tetradecenoate (n-C14:1) in the cytosol. Lysophospholipase L2 (2-acylglycerophosphoethanolamine, n-C14:1) (EC 3.1.1.5), encoded by WP_000487652.1 or ECEC4436_RS03315.
- 2-Acyl-sn-glycero-3-phosphoethanolamine (n-C16:0) + Water => sn-Glycero-3-phosphoethanolamine + proton + Hexadecanoate (n-C16:0) in the cytosol. Lysophospholipase L2 (2-acylglycerophosphoethanolamine, n-C16:0) (EC 3.1.1.5), encoded by ECEC4436_RS03315 or WP_000487652.1.
- 2-Acyl-sn-glycero-3-phosphoethanolamine (n-C16:1) + Water => sn-Glycero-3-phosphoethanolamine + proton + Hexadecenoate (n-C16:1) in the cytosol. Lysophospholipase L2 (2-acylglycerophosphoethanolamine, n-C16:1) (EC 3.1.1.5), encoded by WP_000487652.1 or ECEC4436_RS03315.
- 2-Acyl-sn-glycero-3-phosphoethanolamine (n-C18:0) + Water => sn-Glycero-3-phosphoethanolamine + proton + octadecanoate (n-C18:0) in the cytosol. Lysophospholipase L2 (2-acylglycerophosphoethanolamine, n-C18:0) (EC 3.1.1.5), encoded by ECEC4436_RS03315 or WP_000487652.1.
- 2-Acyl-sn-glycero-3-phosphoethanolamine (n-C18:1) + Water => sn-Glycero-3-phosphoethanolamine + proton + octadecenoate (n-C18:1) in the cytosol. Lysophospholipase L2 (2-acylglycerophosphoethanolamine, n-C18:1) (EC 3.1.1.5), encoded by WP_000487652.1 or ECEC4436_RS03315.
- 2-Acyl-sn-glycero-3-phosphoglycerol (n-C12:0) + Water => laurate + Glycerophosphoglycerol + proton in the cytosol. Lysophospholipase L2 (2-acylglycerophosphoglycerol, n-C12:0) (EC 3.1.1.5), encoded by WP_000487652.1 or ECEC4436_RS03315.
- 2-Acyl-sn-glycero-3-phosphoglycerol (n-C14:0) + Water => Glycerophosphoglycerol + proton + tetradecanoate (n-C14:0) in the cytosol. Lysophospholipase L2 (2-acylglycerophosphoglycerol, n-C14:0) (EC 3.1.1.5), encoded by WP_000487652.1 or ECEC4436_RS03315.
- 2-Acyl-sn-glycero-3-phosphoglycerol (n-C14:1) + Water => Glycerophosphoglycerol + proton + tetradecenoate (n-C14:1) in the cytosol. Lysophospholipase L2 (2-acylglycerophosphoglycerol, n-C14:1) (EC 3.1.1.5), encoded by ECEC4436_RS03315 or WP_000487652.1.
- 2-Acyl-sn-glycero-3-phosphoglycerol (n-C16:0) + Water => Glycerophosphoglycerol + proton + Hexadecanoate (n-C16:0) in the cytosol. Lysophospholipase L2 (2-acylglycerophosphoglycerol, n-C16:0) (EC 3.1.1.5), encoded by ECEC4436_RS03315 or WP_000487652.1.
- 2-Acyl-sn-glycero-3-phosphoglycerol (n-C16:1) + Water => Glycerophosphoglycerol + proton + Hexadecenoate (n-C16:1) in the cytosol. Lysophospholipase L2 (2-acylglycerophosphoglycerol, n-C16:1) (EC 3.1.1.5), encoded by ECEC4436_RS03315 or WP_000487652.1.
- 2-Acyl-sn-glycero-3-phosphoglycerol (n-C18:0) + Water => Glycerophosphoglycerol + proton + octadecanoate (n-C18:0) in the cytosol. Lysophospholipase L2 (2-acylglycerophosphoglycerol, n-C18:0) (EC 3.1.1.5), encoded by ECEC4436_RS03315 or WP_000487652.1.
- 2-Acyl-sn-glycero-3-phosphoglycerol (n-C18:1) + Water => Glycerophosphoglycerol + proton + octadecenoate (n-C18:1) in the cytosol. Lysophospholipase L2 (2-acylglycerophosphoglycerol, n-C18:1) (EC 3.1.1.5), encoded by ECEC4436_RS03315 or WP_000487652.1.
- Water + Serine phosphoethanolamine <=> O-phosphonatoethanaminium(1-) + proton + L-serine in the cytosol. Serine-phosphoethanolamine ethanolaminephosphohydrolase, encoded by ECEC4436_RS07490.
- CTP + O-phosphonatoethanaminium(1-) + proton => CDP-ethanolamine(1-) + Diphosphate in the cytosol. Phosphoethanolamine Cytidyltransferase (EC 2.7.7.14), encoded by ECEC4436_RS22050.
- 1-alkyl 2-acylglycerol + CDP-ethanolamine(1-) + proton => 1-alkyl 2-acylglycerol 3-phosphoethanolamine + CMP + Water in the cytosol. Alkyl Acylglycerol Phosphoethanolamine Transferase, encoded by ECEC4436_RS24825 or WP_000964134.1.
- S-Adenosyl-L-methionine + O-phosphonatoethanaminium(1-) <=> N-methylethanolaminium phosphate(1-) + S-Adenosyl-L-homocysteine + proton in the cytosol. S-Adenosyl-L-Methionine:Ethanolamine-Phosphate N-Methyltransferase (EC 2.1.1.103), encoded by WP_000139121.1.
- N-methylethanolaminium phosphate(1-) + CTP + proton <=> CDP-N-methylethanolamine + Diphosphate in the cytosol. CTP:N-methylethanolamine-phosphate cytidylyltransferase, encoded by WP_000246158.1 or ECEC4436_RS08980.